AGORA 1.03 Streptococcus lutetiensis 033: Tyrosine metabolism
Organism: Streptococcus lutetiensis 033
6 reactions and 12 genes.

- 3,4-Dihydroxymandelaldehyde + H+ + NADH ⇌ 3,4-Dihydroxyphenylethyleneglycol + NAD+ in the cytosol. 3, 4-Dihydroxyphenylethyleneglycol:NAD+ Oxidoreductase (EC 1.1.1.1), encoded by g.206799.CDS.347.
- L-dopa + H+ → CO2 + dopaminium(1+) in the cytosol. 3-Hydroxy-L-Tyrosine Carboxy-Lyase (EC 4.1.1.28), encoded by g.206799.CDS.1455.
- NAD+ + Prephenate → 3-(4-hydroxyphenyl)pyruvate + CO2 + NADH in the cytosol. prephenate dehydrogenase (EC 1.3.1.12), encoded by g.206799.CDS.1626.
- 2-Oxoglutarate + L-tyrosine ⇌ 3-(4-hydroxyphenyl)pyruvate + L-glutamate(1-) in the cytosol. Tyrosine Transaminase (EC 2.6.1.1, 2.6.1.5, 2.6.1.57), encoded by (g.206799.CDS.1549 or g.206799.CDS.1445 or g.206799.CDS.1772 or g.206799.CDS.1331 or g.206799.CDS.104 or g.206799.CDS.364 or g.206799.CDS.204) or g.206799.CDS.315 or (unknown gene and g.206799.CDS.1853).
- NADP+ + Prephenate → 3-(4-hydroxyphenyl)pyruvate + CO2 + NADPH in the cytosol. PrephenateNADP+ oxidoreductase(decarboxylating) (EC 1.3.1.13), encoded by g.206799.CDS.1626.
- H+ + L-tyrosine → CO2 + tyraminium in the cytosol. L-Tyrosine Carboxy-Lyase (EC 4.1.1.25, 4.1.1.28), encoded by g.206799.CDS.1455.